Inorganic Ion Transport and Metabolism in Comamonas testosteroni
Subsystem of Comamonas testosteroni S28 (Dengtongchu/Genome-metabolic-model), a genome-scale metabolic model of Comamonas testosteroni. It holds 89 reactions and 90 genes.
The model file names no subsystems; reactions are grouped by the subsystem or pathway that their identifiers have in BiGG, VMH, KEGG or MetaCyc, so a group may be only a fragment of its pathway.

- Arsenate + 2 Reduced glutathione + 2 H+ => Arsenite + Oxidized glutathione + H2O in the cytosol. Arsenate reductase (EC 1.20.4.1), encoded by NODE_14_length_138335_cov_53_712231_66 or NODE_2_length_718763_cov_73_423519_576 or NODE_7_length_346203_cov_62_913408_33. MetaNetX MNXR96113.
- 4 Cu+ + 4 H+ + O2 => 4 Copper + 2 H2O in the periplasm. Cuprous Oxidase (Cu+1) (EC 1.16.3), no gene assigned. Rhea 30083, 30084; MetaNetX MNXR96948.
- Copper [periplasm] => Copper [cytosol]. Copper transport in via permease (no H+), encoded by NODE_4_length_520246_cov_54_183304_7. Rhea 28703, 28704; MetaNetX MNXR96951.
- ATP [cytosol] + Copper [cytosol] + H2O [cytosol] => ADP [cytosol] + Copper [periplasm] + H+ [cytosol] + Phosphate [cytosol]. Copper (Cu+2) ABC transporter (periplasm) (EC 3.6.3.4), encoded by NODE_1_length_785287_cov_50_781801_532. Rhea 10376, 10377; MetaNetX MNXR96950.
- Hydrogen cyanide + Thiosulfate => H+ + Sulfite + Thiocyanate in the periplasm. Cyanide sulfurtransferase (periplasmic) (EC 2.8.1.1), encoded by NODE_12_length_164244_cov_71_978562_19. Rhea 16881, 16882; KEGG R01931; MetaNetX MNXR138187.
- 2-3-dihydroxybenzoylserine trimer-Fe-III [extracellular space] + H+ [periplasm] => 2-3-dihydroxybenzoylserine trimer-Fe-III [periplasm] + H+ [cytosol]. 23dhbsz3  Fe III import, encoded by (NODE_4_length_520246_cov_54_183304_16 and NODE_8_length_334676_cov_62_136907_32) or (NODE_2_length_718763_cov_73_423519_160 and NODE_4_length_520246_cov_54_183304_16 and NODE_8_length_334676_cov_62_136907_32). MetaNetX MNXR97373.
- ATP [cytosol] + 2-3-dihydroxybenzoylserine trimer-Fe-III [periplasm] + H2O [cytosol] => ADP [cytosol] + 2-3-dihydroxybenzoylserine trimer-Fe-III [cytosol] + H+ [cytosol] + Phosphate [cytosol]. 23dhbsz3 Fe III transport via ABC system periplasm, encoded by NODE_14_length_138335_cov_53_712231_21 and NODE_14_length_138335_cov_53_712231_22 and NODE_14_length_138335_cov_53_712231_23 and NODE_14_length_138335_cov_53_712231_25. MetaNetX MNXR97371.
- 2 2-3-dihydroxybenzoylserine trimer-Fe-III + Nicotinamide adenine dinucleotide phosphate - reduced => 2 2-3-dihydroxybenzoylserine trimer + 2 Fe2+ + 3 H+ + Nicotinamide adenine dinucleotide phosphate in the cytosol. Fe(III)-(2,3-dihydroxybenzoylserine)3 reductase via NADPH, encoded by NODE_2_length_718763_cov_73_423519_313.
- 2-3-dihydroxybenzoylserine trimer + H2O => 2-3-dihydroxybenzoylserine dimer + 2,3-dihydroxybenzoylserine + H+ in the cytosol. 23DHBS polymer hydrolase, encoded by NODE_1_length_785287_cov_50_781801_283. MetaNetX MNXR97376.
- 2-3-dihydroxybenzoylserine dimer + H2O => 2 2,3-dihydroxybenzoylserine + H+ in the cytosol. 23DHBS polymer hydrolase, encoded by NODE_1_length_785287_cov_50_781801_283. MetaNetX MNXR97375.
- Fe2+ [cytosol] + H+ [periplasm] => Fe2+ [periplasm] + H+ [cytosol]. Iron (Fe+2) transport out via proton antiport (periplasm), encoded by NODE_2_length_718763_cov_73_423519_255. Rhea 29439, 29440; MetaNetX MNXR99506.
- ATP [cytosol] + Fe2+ [periplasm] + H2O [cytosol] => ADP [cytosol] + Fe2+ [cytosol] + H+ [cytosol] + Phosphate [cytosol]. Iron (II) transport via ABC system (periplasm), encoded by NODE_6_length_353287_cov_68_520037_77 or NODE_8_length_334676_cov_62_136907_103 or (NODE_7_length_346203_cov_62_913408_68 and NODE_7_length_346203_cov_62_913408_70). MetaNetX MNXR99504.
- 4 Fe2+ + 4 H+ + O2 => 4 Iron (Fe3+) + 2 H2O in the cytosol. Ferroxidase (EC 1.16.3.1), encoded by NODE_2_length_718763_cov_73_423519_101. Rhea 11148, 11149; KEGG R00078; MetaNetX MNXR99561.
- Fe2+ [periplasm] => Fe2+ [cytosol]. Iron (+2) transport in via permease (no H+), encoded by NODE_4_length_520246_cov_54_183304_7. Rhea 28486, 28487; MetaNetX MNXR99505.
- 4 Fe2+ + 4 H+ + O2 => 4 Iron (Fe3+) + 2 H2O in the periplasm. Ferroxidase (EC 1.16.3.1), encoded by NODE_14_length_138335_cov_53_712231_35 or NODE_6_length_353287_cov_68_520037_279. Rhea 11148, 11149; KEGG R00078; MetaNetX MNXR99561.
- ATP [cytosol] + Iron (Fe3+) [periplasm] + H2O [cytosol] => ADP [cytosol] + Iron (Fe3+) [cytosol] + H+ [cytosol] + Phosphate [cytosol]. Iron (III) transport via ABC system (periplasm to cytoplasm) (EC 3.6.3.30), encoded by NODE_9_length_238300_cov_74_656013_179 or (NODE_9_length_238300_cov_74_656013_177 and NODE_9_length_238300_cov_74_656013_178 and NODE_9_length_238300_cov_74_656013_179). Rhea 12332, 12333; MetaNetX MNXR99525.
- Flavin adenine dinucleotide reduced + 2 2-3-dihydroxybenzoylserine trimer-Fe-III => 2 2-3-dihydroxybenzoylserine trimer + Flavin adenine dinucleotide oxidized + 2 Fe2+ + 4 H+ in the cytosol. Fe3dhbzs3 Fe III reduction and offloading, encoded by NODE_1_length_785287_cov_50_781801_283. MetaNetX MNXR99539.
- 2 2-3-dihydroxybenzoylserine trimer-Fe-III + Reduced FMN => 2 2-3-dihydroxybenzoylserine trimer + 2 Fe2+ + FMN C17H19N4O9P + 4 H+ in the cytosol. Fe3dhbzs3 Fe III reduction and offloading, encoded by NODE_1_length_785287_cov_50_781801_283. MetaNetX MNXR99540.
- 2 2-3-dihydroxybenzoylserine trimer-Fe-III + Reduced riboflavin => 2 2-3-dihydroxybenzoylserine trimer + 2 Fe2+ + 4 H+ + Riboflavin C17H20N4O6 in the cytosol. Fe3dhbzs3 Fe III reduction and offloading, encoded by NODE_1_length_785287_cov_50_781801_283. MetaNetX MNXR99541.
- Reduced FMN + Isethionic acid + O2 => FMN C17H19N4O9P + Glycolaldehyde + H2O + H+ + Sulfite in the cytosol. FMNH2-dependent monooxygenase (EC 1.14.14.5), encoded by NODE_14_length_138335_cov_53_712231_18 or NODE_8_length_334676_cov_62_136907_286. Rhea 29715, 29716; MetaNetX MNXR99485.
- Reduced FMN + Methanesulfonate + O2 => Formaldehyde + FMN C17H19N4O9P + H2O + H+ + Sulfite in the cytosol. FMNH2-dependent monooxygenase (methanesulfonate) (EC 1.14.14.34, 1.14.14.5), encoded by NODE_8_length_334676_cov_62_136907_286. Rhea 29307, 29308; KEGG R10206; MetaNetX MNXR99487.
- Ethanesulfonate + Reduced FMN + O2 => Acetaldehyde + FMN C17H19N4O9P + H2O + H+ + Sulfite in the cytosol. FMNH2-dependent monooxygenase (ethanesulfonate), encoded by NODE_8_length_334676_cov_62_136907_286. Rhea 29727, 29728; MetaNetX MNXR99489.
- Butanesulfonate + Reduced FMN + O2 => Butanal + FMN C17H19N4O9P + H2O + H+ + Sulfite in the cytosol. FMNH2-dependent monooxygenase (butanesulfonate) (EC 1.14.14.5), encoded by NODE_8_length_334676_cov_62_136907_286. MetaNetX MNXR99491.
- Reduced FMN + O2 + Sulfoacetate => FMN C17H19N4O9P + Glyoxylate + H2O + H+ + Sulfite in the cytosol. FMNH2-dependent monooxygenase (sulfoacetate), encoded by NODE_8_length_334676_cov_62_136907_286. Rhea 29311, 29312; MetaNetX MNXR99495.
- 2 Fe(III)dicitrate + Nicotinamide adenine dinucleotide phosphate - reduced => 4 Citrate + 2 Fe2+ + H+ + Nicotinamide adenine dinucleotide phosphate in the cytosol. Ferric-dicitrate reductase via nadph, encoded by NODE_2_length_718763_cov_73_423519_313.
- ATP [cytosol] + Fe(III)dicitrate [periplasm] + H2O [cytosol] => ADP [cytosol] + 2 Citrate [cytosol] + Iron (Fe3+) [cytosol] + H+ [cytosol] + Phosphate [cytosol]. Iron transport from ferric-dicitrate via ABC system (periplasm), encoded by NODE_6_length_353287_cov_68_520037_287 or (NODE_14_length_138335_cov_53_712231_24 and NODE_1_length_785287_cov_50_781801_458) or (NODE_1_length_785287_cov_50_781801_458 and NODE_1_length_785287_cov_50_781801_459) or (NODE_10_length_219819_cov_66_103436_174 and NODE_10_length_219819_cov_66_103436_175 and NODE_10_length_219819_cov_66_103436_176) or (NODE_10_length_219819_cov_66_103436_174 and NODE_10_length_219819_cov_66_103436_175 and NODE_10_length_219819_cov_66_103436_177). MetaNetX MNXR99508.
- ATP [cytosol] + Ferric 2,3-dihydroxybenzoylserine [periplasm] + H2O [cytosol] => ADP [cytosol] + Ferric 2,3-dihydroxybenzoylserine [cytosol] + H+ [cytosol] + Phosphate [cytosol]. Ferric 2,3-dihydroxybenzoylserine transport via ABC system (periplasm), encoded by NODE_14_length_138335_cov_53_712231_21 and NODE_14_length_138335_cov_53_712231_22 and NODE_14_length_138335_cov_53_712231_23 and NODE_14_length_138335_cov_53_712231_25. MetaNetX MNXR99511.
- Ferric 2,3-dihydroxybenzoylserine => 2,3-dihydroxybenzoylserine + Iron (Fe3+) in the cytosol. Release of Fe(III) from ferric 2,3-dihydroxybenzoylserine, no gene assigned. MetaNetX MNXR99510.
- ATP [cytosol] + Fe-enterobactin [periplasm] + H2O [cytosol] => ADP [cytosol] + Fe-enterobactin [cytosol] + H+ [cytosol] + Phosphate [cytosol]. Fe-enterobactin transport via ABC system (periplasm) (EC 3.6.3.34), encoded by NODE_14_length_138335_cov_53_712231_21 and NODE_14_length_138335_cov_53_712231_22 and NODE_14_length_138335_cov_53_712231_23 and NODE_14_length_138335_cov_53_712231_25. MetaNetX MNXR99546.
- Fe-enterobactin + 3 H2O => 3 2,3-dihydroxybenzoylserine + Iron (Fe3+) + 2 H+ in the cytosol. Enterochelin Esterase (Fe containing), encoded by NODE_1_length_785287_cov_50_781801_283. Rhea 30111, 30112; MetaNetX MNXR97935.
- Fe-enterobactin + H2O + H+ => 2-3-dihydroxybenzoylserine trimer-Fe-III in the cytosol. Enterochelin Esterase (Fe containing), encoded by NODE_1_length_785287_cov_50_781801_283.
- Flavin adenine dinucleotide reduced + 2 Fe-enterobactin => 2 Enterochelin + Flavin adenine dinucleotide oxidized + 2 Fe2+ + 2 H+ in the cytosol. Fe-enterobactin reduction (Fe(III)-unloading), encoded by NODE_1_length_785287_cov_50_781801_283. MetaNetX MNXR99543.
- Enterochelin + 3 H2O => 3 2,3-dihydroxybenzoylserine + 2 H+ in the cytosol. Enterochelin Esterase (EC 3.1.1), encoded by NODE_1_length_785287_cov_50_781801_283. Rhea 28018, 28019; MetaNetX MNXR97934.
- Enterochelin + H2O => 2-3-dihydroxybenzoylserine trimer in the cytosol. Enterobactin hydrolase, encoded by NODE_1_length_785287_cov_50_781801_283. MetaNetX MNXR97938.
- 2 Fe-enterobactin + Reduced FMN => 2 Enterochelin + 2 Fe2+ + FMN C17H19N4O9P + 2 H+ in the cytosol. Fe-enterobactin reduction (Fe(III)-unloading), encoded by NODE_1_length_785287_cov_50_781801_283. MetaNetX MNXR99544.
- 2 Fe-enterobactin + Reduced riboflavin => 2 Enterochelin + 2 Fe2+ + 2 H+ + Riboflavin C17H20N4O6 in the cytosol. Fe-enterobactin reduction (Fe(III)-unloading), encoded by NODE_1_length_785287_cov_50_781801_283. MetaNetX MNXR99545.
- 2 Fe-enterobactin + Nicotinamide adenine dinucleotide phosphate - reduced => 2 Enterochelin + 2 Fe2+ + H+ + Nicotinamide adenine dinucleotide phosphate in the cytosol. Fe-enterobactin reduction via nadph, encoded by NODE_2_length_718763_cov_73_423519_313.
- Enterochelin [periplasm] + H+ [periplasm] => Enterochelin [extracellular space] + H+ [cytosol]. Enterochelin transport (secretion periplasm), encoded by NODE_1_length_785287_cov_50_781801_95. MetaNetX MNXR99548.
- ATP [cytosol] + Generic ferrioxamine-Fe-III [periplasm] + H2O [cytosol] => ADP [cytosol] + Generic ferrioxamine-Fe-III [cytosol] + H+ [cytosol] + Phosphate [cytosol]. Ferroxamine transport via ABC system (periplasm), encoded by NODE_6_length_353287_cov_68_520037_287 or (NODE_1_length_785287_cov_50_781801_458 and NODE_1_length_785287_cov_50_781801_459) or (NODE_10_length_219819_cov_66_103436_174 and NODE_10_length_219819_cov_66_103436_175 and NODE_10_length_219819_cov_66_103436_176) or (NODE_10_length_219819_cov_66_103436_174 and NODE_10_length_219819_cov_66_103436_175 and NODE_10_length_219819_cov_66_103436_177). MetaNetX MNXR143100.
- 2 Generic ferrioxamine-Fe-III + Reduced riboflavin => 2 Fe2+ + 2 Ferroxamine minus Fe(3) + 2 H+ + Riboflavin C17H20N4O6 in the cytosol. Ferroxamine reductase, no gene assigned. MetaNetX MNXR143099.
- Ferroxamine minus Fe(3) [cytosol] + H+ [periplasm] => Ferroxamine minus Fe(3) [periplasm] + H+ [cytosol]. Ferroxamine (minus Fe3) secretion (to periplasm), no gene assigned. MetaNetX MNXR99555.
- Ferroxamine minus Fe(3) [periplasm] + H+ [periplasm] => Ferroxamine minus Fe(3) [extracellular space] + H+ [cytosol]. Ferroxamine (minus Fe3) secretion (to extracellular), no gene assigned. MetaNetX MNXR99554.
- H+ [periplasm] + Mercury charged 2 [cytosol] => H+ [cytosol] + Mercury charged 2 [periplasm]. Mercury (Hg+2) transport out via proton antiport (periplasm), encoded by NODE_2_length_718763_cov_73_423519_255. MetaNetX MNXR100624.
- Magnesium [periplasm] => Magnesium [cytosol]. Magnesium (+2) transport in via diffusion, encoded by NODE_3_length_556837_cov_78_686159_455. Rhea 29827, 29828; MetaNetX MNXR101507.
- ATP [cytosol] + H2O [cytosol] + Magnesium [periplasm] => ADP [cytosol] + H+ [cytosol] + Magnesium [cytosol] + Phosphate [cytosol]. Magnesium (Mg+2) ABC transporter (ubtake, periplasm) (EC 3.6.3.2), encoded by NODE_2_length_718763_cov_73_423519_272 or NODE_2_length_718763_cov_73_423519_273. Rhea 10260, 10261; MetaNetX MNXR101505.
- ATP [cytosol] + H2O [cytosol] + Molybdate [periplasm] => ADP [cytosol] + H+ [cytosol] + Molybdate [cytosol] + Phosphate [cytosol]. Molybdate transport via ABC system (periplasm) (EC 3.6.3.29), encoded by NODE_10_length_219819_cov_66_103436_14 or NODE_14_length_138335_cov_53_712231_46 or NODE_21_length_42223_cov_48_799117_41 or NODE_8_length_334676_cov_62_136907_282 or (NODE_14_length_138335_cov_53_712231_46 and NODE_8_length_334676_cov_62_136907_282) or (NODE_21_length_42223_cov_48_799117_41 and NODE_8_length_334676_cov_62_136907_282) or (NODE_2_length_718763_cov_73_423519_506 and NODE_2_length_718763_cov_73_423519_507 and NODE_2_length_718763_cov_73_423519_508) or (NODE_1_length_785287_cov_50_781801_319 and NODE_1_length_785287_cov_50_781801_320 and NODE_1_length_785287_cov_50_781801_321 and NODE_8_length_334676_cov_62_136907_282). Rhea 22020, 22021; MetaNetX MNXR101689.
- 2 H+ [periplasm] + Sodium [cytosol] => 2 H+ [cytosol] + Sodium [periplasm]. Sodium proton antiporter (H:NA is 2) (periplasm), encoded by NODE_6_length_353287_cov_68_520037_33. Rhea 29251, 29252; MetaNetX MNXR101915.
- H+ [periplasm] + Sodium [cytosol] => H+ [cytosol] + Sodium [periplasm]. Sodium transport out via proton antiport (cytoplasm to periplasm), encoded by NODE_7_length_346203_cov_62_913408_120. Rhea 29419, 29420; MetaNetX MNXR101803.
- Ammonium [periplasm] <=> Ammonium [cytosol]. Ammonia reversible transport (periplasm), encoded by NODE_3_length_556837_cov_78_686159_128 or NODE_3_length_556837_cov_78_686159_59 or NODE_5_length_373865_cov_75_015959_220 (can also be spontaneous). Rhea 28747, 28748; MetaNetX MNXR101950.
- L-Arginine + Nicotinamide adenine dinucleotide phosphate - reduced + O2 => H2O + Nicotinamide adenine dinucleotide phosphate + N-(omega)-Hydroxyarginine in the cytosol. Nitric Oxide Synthase (intermediate forming), no gene assigned.
- Nicotinamide adenine dinucleotide phosphate - reduced + 2 N-(omega)-Hydroxyarginine + O2 <=> 2 L-Citrulline + 3 H+ + Nicotinamide adenine dinucleotide phosphate + 2 Nitric oxide in the cytosol. N-omega-Hydroxyarginine NADPH oxygen oxidoreductase, no gene assigned.
- Nitric oxide [periplasm] <=> Nitric oxide [cytosol]. NO transport (diffusion), spontaneous (no gene). MetaNetX MNXR101998.
- O2 [periplasm] <=> O2 [cytosol]. O2 transport via diffusion (periplasm), spontaneous (no gene). MetaNetX MNXR102090.
- H+ [periplasm] + Phosphate [periplasm] => H+ [cytosol] + Phosphate [cytosol]. Phosphate reversible transport via symport (periplasm), encoded by NODE_15_length_88209_cov_73_120940_56. Rhea 29939, 29940; MetaNetX MNXR102872.
- Phosphate [cytosol] => Phosphate [periplasm]. Phosphate export via facillated diffusion (periplasm), encoded by NODE_15_length_88209_cov_73_120940_20.
- ATP [cytosol] + H2O [cytosol] + Phosphate [periplasm] => ADP [cytosol] + H+ [cytosol] + 2 Phosphate [cytosol]. Phosphate transport via ABC system (uptake, periplasm) (EC 3.6.3.27), encoded by NODE_2_length_718763_cov_73_423519_578 or (NODE_8_length_334676_cov_62_136907_178 and NODE_8_length_334676_cov_62_136907_179 and NODE_8_length_334676_cov_62_136907_180 and NODE_8_length_334676_cov_62_136907_181). Rhea 24440, 24441; MetaNetX MNXR102870.
- ATP [cytosol] + H2O [cytosol] + Salmochelin-S4-Fe-III [periplasm] => ADP [cytosol] + H+ [cytosol] + Phosphate [cytosol] + Salmochelin-S4-Fe-III [cytosol]. Salmochelin S4 Fe III transport via ABC system periplasm, encoded by NODE_14_length_138335_cov_53_712231_21 and NODE_14_length_138335_cov_53_712231_22 and NODE_14_length_138335_cov_53_712231_23 and NODE_14_length_138335_cov_53_712231_25. MetaNetX MNXR104256.
- Reduced riboflavin + 2 Salmochelin-S4-Fe-III => 2 Fe2+ + 4 H+ + Riboflavin C17H20N4O6 + 2 Salmochelin-S4 in the cytosol. Salmochelin S4 Fe III reduction Fe III unloading, no gene assigned. MetaNetX MNXR104255.
- H+ [periplasm] + Salmochelin-S4 [periplasm] => H+ [cytosol] + Salmochelin-S4 [extracellular space]. Salmochelin S4 transport secretion periplasm, no gene assigned. MetaNetX MNXR104261.
- ATP [cytosol] + H2O [cytosol] + Selenate [periplasm] => ADP [cytosol] + H+ [cytosol] + Phosphate [cytosol] + Selenate [cytosol]. Selenatenate transport via ABC system (periplasm), encoded by NODE_14_length_138335_cov_53_712231_46 or (NODE_14_length_138335_cov_53_712231_46 and NODE_8_length_334676_cov_62_136907_282) or (NODE_12_length_164244_cov_71_978562_106 and NODE_12_length_164244_cov_71_978562_107 and NODE_12_length_164244_cov_71_978562_108) or (NODE_1_length_785287_cov_50_781801_319 and NODE_1_length_785287_cov_50_781801_320 and NODE_1_length_785287_cov_50_781801_321) or (NODE_1_length_785287_cov_50_781801_319 and NODE_1_length_785287_cov_50_781801_321 and NODE_1_length_785287_cov_50_781801_322) or (NODE_8_length_334676_cov_62_136907_284 and NODE_8_length_334676_cov_62_136907_287 and NODE_8_length_334676_cov_62_136907_288).
- 2 H+ [periplasm] + Selenate [periplasm] => 2 H+ [cytosol] + Selenate [cytosol]. Selenate transport via proton symport (periplasm), encoded by NODE_14_length_138335_cov_53_712231_46. MetaNetX MNXR104328.
- ATP [cytosol] + H2O [cytosol] + Selenite [periplasm] => ADP [cytosol] + H+ [cytosol] + Phosphate [cytosol] + Selenite [cytosol]. Selenite ABC transporter (periplasm), encoded by NODE_14_length_138335_cov_53_712231_46 or (NODE_14_length_138335_cov_53_712231_46 and NODE_8_length_334676_cov_62_136907_282).
- H+ [periplasm] + Selenite [periplasm] => H+ [cytosol] + Selenite [cytosol]. Selenite transport via proton symport (periplasm), encoded by NODE_14_length_138335_cov_53_712231_46. MetaNetX MNXR104445.
- H+ [periplasm] + Sulfate [periplasm] => H+ [cytosol] + Sulfate [cytosol]. Sulfate transport in via proton symport (periplasm to cytoplasm), encoded by NODE_7_length_346203_cov_62_913408_121. Rhea 28574, 28575; MetaNetX MNXR104466.
- ATP [cytosol] + H2O [cytosol] + Sulfate [periplasm] => ADP [cytosol] + H+ [cytosol] + Phosphate [cytosol] + Sulfate [cytosol]. Sulfate transport via ABC system (periplasm) (EC 3.6.3.25), encoded by NODE_10_length_219819_cov_66_103436_14 or NODE_14_length_138335_cov_53_712231_46 or NODE_21_length_42223_cov_48_799117_41 or NODE_8_length_334676_cov_62_136907_282 or (NODE_14_length_138335_cov_53_712231_46 and NODE_8_length_334676_cov_62_136907_282) or (NODE_21_length_42223_cov_48_799117_41 and NODE_8_length_334676_cov_62_136907_282) or (NODE_1_length_785287_cov_50_781801_319 and NODE_1_length_785287_cov_50_781801_320 and NODE_1_length_785287_cov_50_781801_321) or (NODE_1_length_785287_cov_50_781801_319 and NODE_1_length_785287_cov_50_781801_320 and NODE_1_length_785287_cov_50_781801_321 and NODE_1_length_785287_cov_50_781801_322) or (NODE_1_length_785287_cov_50_781801_319 and NODE_1_length_785287_cov_50_781801_320 and NODE_1_length_785287_cov_50_781801_321 and NODE_8_length_334676_cov_62_136907_282). Rhea 10192, 10193; MetaNetX MNXR104655.
- ATP [cytosol] + H2O [cytosol] + Thiosulfate [periplasm] => ADP [cytosol] + H+ [cytosol] + Phosphate [cytosol] + Thiosulfate [cytosol]. Thiosulfate transport via ABC system (periplasm) (EC 3.6.3.25), encoded by NODE_14_length_138335_cov_53_712231_46 or NODE_21_length_42223_cov_48_799117_41 or NODE_8_length_334676_cov_62_136907_282 or (NODE_14_length_138335_cov_53_712231_46 and NODE_8_length_334676_cov_62_136907_282) or (NODE_21_length_42223_cov_48_799117_41 and NODE_8_length_334676_cov_62_136907_282) or (NODE_1_length_785287_cov_50_781801_319 and NODE_1_length_785287_cov_50_781801_320 and NODE_1_length_785287_cov_50_781801_321) or (NODE_1_length_785287_cov_50_781801_319 and NODE_1_length_785287_cov_50_781801_320 and NODE_1_length_785287_cov_50_781801_321 and NODE_1_length_785287_cov_50_781801_322) or (NODE_1_length_785287_cov_50_781801_319 and NODE_1_length_785287_cov_50_781801_320 and NODE_1_length_785287_cov_50_781801_321 and NODE_8_length_334676_cov_62_136907_282). Rhea 29871, 29872; MetaNetX MNXR104964.
- ATP [cytosol] + Cadmium [cytosol] + H2O [cytosol] => ADP [cytosol] + Cadmium [periplasm] + H+ [cytosol] + Phosphate [cytosol]. Cadmium (Cd+2) ABC transporter (periplasm) (EC 3.6.3.3, 3.6.3.46), encoded by NODE_14_length_138335_cov_53_712231_31. Rhea 12132, 12133; MetaNetX MNXR96495.
- Cadmium [periplasm] => Cadmium [cytosol]. Cadmium (+2) transport in via permease (no H+), encoded by NODE_4_length_520246_cov_54_183304_7. Rhea 28707, 28708; MetaNetX MNXR96499.
- Cadmium [cytosol] + H+ [periplasm] => Cadmium [periplasm] + H+ [cytosol]. Cadmium (Cd+2) transport out via proton antiport (periplasm), encoded by NODE_2_length_718763_cov_73_423519_255 or NODE_2_length_718763_cov_73_423519_601. Rhea 28739, 28740; MetaNetX MNXR96497.
- 2 Chloride [cytosol] + H+ [periplasm] => 2 Chloride [periplasm] + H+ [cytosol]. Chloride transport out via proton antiport (2:1) (periplasm), encoded by NODE_1_length_785287_cov_50_781801_308 or NODE_4_length_520246_cov_54_183304_461. Rhea 29567, 29568; MetaNetX MNXR96796.
- Chloride [periplasm] => Chloride [cytosol]. Chloride ion transport in via diffusion (periplasm), encoded by NODE_4_length_520246_cov_54_183304_461.
- ATP [cytosol] + Co2+ [cytosol] + H2O [cytosol] => ADP [cytosol] + Co2+ [periplasm] + H+ [cytosol] + Phosphate [cytosol]. Cobalt (Co+2) ABC transporter (periplasm), encoded by NODE_1_length_785287_cov_50_781801_334. Rhea 32779, 32780; MetaNetX MNXR96819.
- Co2+ [periplasm] => Co2+ [cytosol]. Cobalt transport in via permease (no H+), encoded by NODE_3_length_556837_cov_78_686159_455 or NODE_4_length_520246_cov_54_183304_7. Rhea 28578, 28579; MetaNetX MNXR96821.
- Co2+ [cytosol] + H+ [periplasm] => Co2+ [periplasm] + H+ [cytosol]. Cobalt (Co+2) transport out via proton antiport (periplasm), encoded by NODE_2_length_718763_cov_73_423519_255 or NODE_2_length_718763_cov_73_423519_601. MetaNetX MNXR96820.
- ATP [cytosol] + Co2+ [periplasm] + H2O [cytosol] => ADP [cytosol] + Co2+ [cytosol] + H+ [cytosol] + Phosphate [cytosol]. Cobalt II transport via ABC system periplasm I, encoded by NODE_1_length_785287_cov_50_781801_334. Rhea 32779, 32780; MetaNetX MNXR96862.
- ATP [cytosol] + H2O [cytosol] + Potassium [periplasm] => ADP [cytosol] + H+ [cytosol] + Potassium [cytosol] + Phosphate [cytosol]. Potassium ABC transporter (periplasm) (EC 3.6.3.10, 3.6.3.12), encoded by NODE_5_length_373865_cov_75_015959_305 or NODE_5_length_373865_cov_75_015959_307 or NODE_5_length_373865_cov_75_015959_309 or (NODE_5_length_373865_cov_75_015959_307 and NODE_5_length_373865_cov_75_015959_309). Rhea 16777, 16778; MetaNetX MNXR100657.
- H+ [periplasm] + Potassium [cytosol] => H+ [cytosol] + Potassium [periplasm]. Potassium transport out via proton antiport (periplasm), encoded by NODE_2_length_718763_cov_73_423519_612 or NODE_7_length_346203_cov_62_913408_120 or (NODE_7_length_346203_cov_62_913408_133 and NODE_7_length_346203_cov_62_913408_134 and NODE_7_length_346203_cov_62_913408_135 and NODE_7_length_346203_cov_62_913408_136 and NODE_7_length_346203_cov_62_913408_137 and NODE_7_length_346203_cov_62_913408_138). Rhea 29467, 29468; MetaNetX MNXR100939.
- H+ [periplasm] + Potassium [periplasm] => H+ [cytosol] + Potassium [cytosol]. Potassium transport in via proton symport (periplasm), encoded by NODE_3_length_556837_cov_78_686159_483 or NODE_3_length_556837_cov_78_686159_486 or (NODE_3_length_556837_cov_78_686159_483 and NODE_3_length_556837_cov_78_686159_484). Rhea 28490, 28491; MetaNetX MNXR100951.
- H+ [periplasm] + Manganese [cytosol] => H+ [cytosol] + Manganese [periplasm]. Manganese (Mn+2) transport out via proton antiport (periplasm), encoded by NODE_2_length_718763_cov_73_423519_255 or NODE_2_length_718763_cov_73_423519_601. MetaNetX MNXR101669.
- Manganese [periplasm] => Manganese [cytosol]. Manganese transport in via permease (no H+), encoded by NODE_4_length_520246_cov_54_183304_7. Rhea 28699, 28700; MetaNetX MNXR101670.
- ATP [cytosol] + H2O [cytosol] + Manganese [periplasm] => ADP [cytosol] + H+ [cytosol] + Manganese [cytosol] + Phosphate [cytosol]. Manganese Mn2 transport via ABC system periplasm (EC 3.6.3.35), encoded by NODE_14_length_138335_cov_53_712231_46 or (NODE_7_length_346203_cov_62_913408_68 and NODE_7_length_346203_cov_62_913408_70). Rhea 17365, 17366; MetaNetX MNXR101680.
- H+ [periplasm] + Nickel [cytosol] => H+ [cytosol] + Nickel [periplasm]. Nickle (Ni+2) transport out via proton antiport (periplasm), encoded by NODE_2_length_718763_cov_73_423519_255 or NODE_2_length_718763_cov_73_423519_601. MetaNetX MNXR101956.
- Nickel [periplasm] => Nickel [cytosol]. Nickel (+2) transport in via permease (no H+), encoded by NODE_3_length_556837_cov_78_686159_455. Rhea 29831, 29832; MetaNetX MNXR101958.
- ATP [cytosol] + H2O [cytosol] + Nickel [periplasm] => ADP [cytosol] + H+ [cytosol] + Nickel [cytosol] + Phosphate [cytosol]. Nickel transport via ABC system (uptake, periplasm) (EC 3.6.3.24), encoded by NODE_1_length_785287_cov_50_781801_334 or NODE_2_length_718763_cov_73_423519_137 or NODE_2_length_718763_cov_73_423519_273. Rhea 15557, 15558; MetaNetX MNXR101959.
- ATP [cytosol] + H2O [cytosol] + Zinc [cytosol] => ADP [cytosol] + H+ [cytosol] + Phosphate [cytosol] + Zinc [periplasm]. Zinc (Zn+2) ABC transporter, efflux (periplasm) (EC 3.6.3.5), encoded by NODE_14_length_138335_cov_53_712231_31. Rhea 20621, 20622; MetaNetX MNXR105277.
- Zinc [periplasm] => Zinc [cytosol]. Zinc transport in via permease (no H+), encoded by NODE_4_length_520246_cov_54_183304_7. Rhea 29351, 29352; MetaNetX MNXR105280.
- H+ [periplasm] + Zinc [cytosol] => H+ [cytosol] + Zinc [periplasm]. Zinc (Zn+2) transport out via proton antiport (periplasm), encoded by NODE_2_length_718763_cov_73_423519_255 or NODE_2_length_718763_cov_73_423519_601. Rhea 28839, 28840; MetaNetX MNXR105278.
- ATP [cytosol] + H2O [cytosol] + Zinc [periplasm] => ADP [cytosol] + H+ [cytosol] + Phosphate [cytosol] + Zinc [cytosol]. Zinc (Zn+2) transport via ABC system (periplasm) (EC 3.6.3.5), encoded by NODE_14_length_138335_cov_53_712231_46 or NODE_22_length_23049_cov_65_252288_1. Rhea 29795, 29796; MetaNetX MNXR105281.
Boundary reactions, extracellular space, both ways: Selenite.